One subsystem of KBase model GCF_000027225.1, a genome-scale metabolic model of Xenorhabdus bovienii SS-2004: 5 reactions and 10 genes.
The model file names no subsystems; reactions are grouped by the subsystem or pathway that their identifiers have in BiGG, VMH, KEGG or MetaCyc, so a group may be only a fragment of its pathway.

1. gamma-L-Glutamyl-L-cysteine:glycine ligase (ADP-forming), EC 6.3.2.3
   ATP + Glycine + gamma-Glutamylcysteine -> ADP + Phosphate + GSH + H+  (cytosol)
   Genes: XBJ1_RS14210

2. glutathione gamma-glutamylaminopeptidase, EC 2.3.2.2, 3.4.19.13
   H2O + GSH <-> L-Glutamate + Cys-Gly  (cytosol)
   Genes: XBJ1_RS07235

3. L-Glutamate:L-cysteine gamma-ligase (ADP-forming), EC 6.3.2.2
   ATP + L-Glutamate + L-Cysteine -> ADP + Phosphate + H+ + gamma-Glutamylcysteine  (cytosol)
   Genes: XBJ1_RS13945

4. L-cysteinylglycine dipeptidase, EC 3.4.11.1, 3.4.11.2, 3.4.11.23
   H2O + Cys-Gly <-> Glycine + L-Cysteine  (cytosol)
   Genes: XBJ1_RS02550 or XBJ1_RS01955 or XBJ1_RS03400 or XBJ1_RS14045 or XBJ1_RS12770

5. glutathione:NADP+ oxidoreductase, EC 1.6.4.2, 1.8.1.7
   NADP + 2 GSH <-> NADPH + H+ + Oxidized glutathione  (cytosol)
   Genes: XBJ1_RS14750 and XBJ1_RS17550

Genes: XBJ1_RS14210, XBJ1_RS13945, XBJ1_RS02550, XBJ1_RS01955, XBJ1_RS03400, XBJ1_RS14045, XBJ1_RS12770, XBJ1_RS07235, XBJ1_RS14750, XBJ1_RS17550

Subsystem: Glutathione metabolism